staphylopine biosynthesis in an organism or community that the file does not name
Subsystem of TRUNC_050 (petemeng/metagenomics-best-practices), a genome-scale metabolic model of an organism or community that the file does not name. It holds 5 reactions and 1 gene.

1. glutamine racemase (rxn00417_c0), EC 5.1.1.10, 5.1.1.1
   L-Glutamine ⇌ D-Glutamine  (cytosol)
   Genes: TRUNC_050__k141_50134_106

2. serine racemase (rxn00425_c0), EC 5.1.1.10, 5.1.1.1
   L-Serine ⇌ D-Serine  (cytosol)
   Genes: TRUNC_050__k141_50134_106

3. ornithine racemase (rxn00472_c0), EC 5.1.1.10, 5.1.1.1
   Ornithine ⇌ D-Ornithine  (cytosol)
   Genes: TRUNC_050__k141_50134_106

4. 2-Amino-3-mercaptopropionic acid racemase (rxn00652_c0), EC 5.1.1.10, 5.1.1.1
   L-Cysteine ⇌ D-Cysteine  (cytosol)
   Genes: TRUNC_050__k141_50134_106

5. amino-acid racemase (rxn05955_c0), EC 5.1.1.10, 5.1.1.1
   L-Amino acid ⇌ D-Amino acid  (cytosol)
   Genes: TRUNC_050__k141_50134_106